W294_S159.asm1 (Gibbons-Lab/2023_cdiff_venturelli): Butanoate metabolism
Organism: an organism or community that the file does not name
18 reactions and 23 genes.
The model file names no subsystems; reactions are grouped by the subsystem or pathway that their identifiers have in BiGG, VMH, KEGG or MetaCyc, so a group may be only a fragment of its pathway.

reaction | equation | compartment | EC | gene rule | PMID
AAAN | Acetaldehyde + Acetyl-CoA + H+ + NADH ⇌ S-acetoin + CoA + NAD+ | cytosol | - | W294_S159_k141_98_21 and W294_S159_k141_98_22 and W294_S159_k141_98_23 and W294_S159_k141_98_24 | -
3-HYDROXYBUTYRATE-DEHYDROGENASE-RXN | (R)-3-Hydroxybutanoate + NAD+ ⇌ Acetoacetate + H+ + NADH | cytosol | 1.1.1.30 | W294_S159_k141_200_42 | -
Butyrate kinase | ATP + Butyrate (n-C4:0) ⇌ ADP + Butanoyl phosphate | cytosol | 2.7.2.7 | W294_S159_k141_133_4 or W294_S159_k141_139_130 or W294_S159_k141_139_178 | -
Phosphate butyryltransferase | Butanoyl-CoA + Phosphate ⇌ Butanoyl phosphate + CoA | cytosol | 2.3.1.19 | W294_S159_k141_133_3 or W294_S159_k141_139_131 or W294_S159_k141_203_89 | -
3-Hydroxybutanoyl-CoA:NADP+ oxidoreductase | Acetoacetyl-CoA + H+ + NADPH ⇌ (S)-3-Hydroxybutanoyl-CoA + NADP+ | cytosol | 1.1.1.157, 1.1.1.35 | W294_S159_k141_146_23 | -
HCO3 equilibration reaction | CO2 + H2O ⇌ H+ + Bicarbonate | cytosol | 4.2.1.1 | W294_S159_k141_171_43 (can also be spontaneous) | -
SSAH | 2 H+ + NADH + Succinic semialdehyde ⇌ 4-hydroxybutyrate + NAD+ | cytosol | - | W294_S159_k141_139_220 | -
A4HBCT | Acetyl-CoA + 4-hydroxybutyrate → 4-Hydroxybutanoyl-CoA + Acetate + H+ | cytosol | - | W294_S159_k141_139_219 | -
4-hydroxybutanoyl-CoA dehydratase | 4-Hydroxybutanoyl-CoA → H2O + Vinylacetyl-CoA | cytosol | - | W294_S159_k141_139_217 | -
VACOAI_2 | 4 H+ + Vinylacetyl-CoA ⇌ Crotonyl-CoA | cytosol | - | W294_S159_k141_139_217 | -
T2ECR | Crotonoyl-CoA + H+ + NADPH → Butanoyl-CoA + NADP+ | cytosol | - | W294_S159_k141_146_19 or W294_S159_k141_58_156 | -
BNOCA | Butanoyl-CoA + H+ + NADPH → Butanal + CoA + NADP+ | cytosol | - | W294_S159_k141_58_188 or W294_S159_k141_90_235 | -
Butanol synthase | Butanal + H+ + NADH ⇌ 1-Butanol + NAD+ | cytosol | 1.1.1.- | W294_S159_k141_184_91 or W294_S159_k141_58_188 or W294_S159_k141_90_235 | -
Butanol synthase (NADPH) | Butanal + H+ + NADPH → 1-Butanol + NADP+ | cytosol | 1.1.1.-, 1.1.1.1, 1.1.1.188, 1.1.1.2, 1.1.1.21 | W294_S159_k141_58_188 or W294_S159_k141_90_195 | -
Butyryl-coA reductase (NADH) | Butanoyl-CoA + H+ + NADH → Butanal + CoA + NAD+ | cytosol | 1.2.1.10, 1.2.1.57, 1.2.1.87 | W294_S159_k141_58_188 or W294_S159_k141_90_235 | -
ACTD_1 | Diacetyl + NADH + H+ → R Acetoin + NAD+ | cytosol | - | W294_S159_k141_206_122 | -
Acetoin dehydrogenase | R Acetoin + NADP+ → Diacetyl + H+ + NADPH | cytosol | - | - | -
SAOR | Diacetyl + NADH + H+ → S-acetoin + NAD+ | cytosol | - | W294_S159_k141_206_122 | -

Genes: W294_S159_k141_139_217, W294_S159_k141_139_219, W294_S159_k141_98_21, W294_S159_k141_98_22, W294_S159_k141_98_23, W294_S159_k141_98_24, W294_S159_k141_206_122, W294_S159_k141_200_42, W294_S159_k141_58_188, W294_S159_k141_90_235, W294_S159_k141_184_91, W294_S159_k141_90_195, W294_S159_k141_133_4, W294_S159_k141_139_130, W294_S159_k141_139_178, W294_S159_k141_146_23, W294_S159_k141_171_43, W294_S159_k141_133_3, W294_S159_k141_139_131, W294_S159_k141_203_89, W294_S159_k141_139_220, W294_S159_k141_146_19, W294_S159_k141_58_156